Organism: Homo sapiens
Category: Metabolite Pathway / Metabolic

Description:
A triglyceride (TG, triacylglycerol, TAG, or triacylglyceride) is an ester derived from glycerol and three fatty acids. Triglycerides are the main constituents of body fat in humans and other animals, as well as vegetable fat. They are also present in the blood to enable the bidirectional transference of adipose fat and blood glucose from the liver, and are a major component of human skin oils. (Wikipedia) De novo biosynthesis of triglycerides is also known as the phosphatidic acid pathway, and it is mainly associated with the liver and adipose tissue. All membrane-localized enzymes are coloured dark green in the image. First, dihydroxyacetone phosphate (or glycerone phosphate) from glycolysis is used by the cytosolic enzyme glycerol-3-phosphate dehydrogenase [NAD(+)] to synthesize sn-glycerol 3-phosphate. Second, the mitochondrial outer membrane enzyme glycerol-3-phosphate acyltransferase esterifies an acyl-group to the sn-1 position of sn-glycerol 3-phosphate to form 1-acyl-sn-glycerol 3-phosphate (lysophosphatidic acid or LPA). The next three steps are localized to the endoplasmic reticulum membrane. The enzyme 1-acyl-sn-glycerol-3-phosphate acyltransferase converts LPA into phosphatidic acid (1,2-diacyl-sn-glycerol 3-phosphate) by esterifying an acyl-group to the sn-2 position of the glycerol backbone. Next, magnesium-dependent phosphatidate phosphatase catalyzes the conversion of phosphatidic acid into diacylglycerol. Last, the enzyme diacylglycerol O-acyltransferase synthesizes triacylglycerol from diacylglycerol and a fatty acyl-CoA.

Reactions:
1. NADH + Dihydroxyacetone phosphate + Hydrogen Ion => NAD + Glycerol 3-phosphate; catalysed by Glycerol-3-phosphate dehydrogenase [NAD(+)], cytoplasmic (GPD1)
2. Heneicosanoyl-CoA + Glycerol 3-phosphate => Coenzyme A + LPA(21:0/0:0); catalysed by Glycerol-3-phosphate acyltransferase 1, mitochondrial (GPAM)
3. LPA(21:0/0:0) + Isoheptadecanoyl-CoA => Coenzyme A + PA(21:0/i-17:0); catalysed by 1-acyl-sn-glycerol-3-phosphate acyltransferase alpha (AGPAT1)
4. Water + PA(21:0/i-17:0) => DG(21:0/i-17:0/0:0) + Phosphate; catalysed by Phosphatidate phosphatase LPIN1 (LPIN1)
5. DG(21:0/i-17:0/0:0) + Isoheptadecanoyl-CoA => Coenzyme A + TG(21:0/i-17:0/i-17:0); catalysed by Diacylglycerol O-acyltransferase 1 (DGAT1)

Linked pathways:
Glycolysis via Dihydroxyacetone phosphate

Proteins:
Glycerol-3-phosphate acyltransferase 1, mitochondrial (GPAM, Q9HCL2); Glycerol-3-phosphate dehydrogenase [NAD(+)], cytoplasmic (GPD1, P21695); 1-acyl-sn-glycerol-3-phosphate acyltransferase alpha (AGPAT1, Q99943); Diacylglycerol O-acyltransferase 1 (DGAT1, O75907); Phosphatidate phosphatase LPIN1 (LPIN1, Q14693)

Metabolites:
Coenzyme A; DG(21:0/i-17:0/0:0); Dihydroxyacetone phosphate; Glycerol 3-phosphate; Heneicosanoyl-CoA; Hydrogen Ion; Isoheptadecanoyl-CoA; LPA(21:0/0:0); NAD; NADH; PA(21:0/i-17:0); Phosphate; TG(21:0/i-17:0/i-17:0); Water

References:
PMID 18238778, PMID 21873652, PMID 16214399, PMID 8944226, PMID 24549054, PMID 7772607, PMID 14702039, PMID 17974005

Pathway: De Novo Triacylglycerol Biosynthesis TG(21:0/i-17:0/i-17:0) (SMP0035830, PW036732)